Histidine metabolism in Candidatus Borkfalkia ceftriaxoniphila
Subsystem of 2508949.3 (emmamglass/ProbioticsAndWomensHealth), a genome-scale metabolic model of Candidatus Borkfalkia ceftriaxoniphila. It holds 11 reactions and 14 genes.
The model file names no subsystems; reactions are grouped by the subsystem or pathway that their identifiers have in BiGG, VMH, KEGG or MetaCyc, so a group may be only a fragment of its pathway.
Identifiers like cmiu:B1H56_04165 are KEGG genes, often of other species, which seem to stand in for this genome's matching genes.

1. Phosphoribosyladenosine Triphosphate:Pyrophosphate Phosphoribosyltransferase, EC 2.4.2.17
   ATP + PRPP -> Phosphoribosyl-ATP + PPi + H+  (cytosol)
   Genes: cmiu:B1H56_04165 or cmiu:B1H56_04160

2. Phosphoribosyl-Atp Pyrophosphatase, EC 3.6.1.31
   H2O + Phosphoribosyl-ATP -> Phosphoribosyl-AMP + PPi + 2 H+  (cytosol)
   Genes: cmiu:B1H56_04130 or vff:VITFI_CDS0187

3. 1-(5-phospho-D-ribosyl)-AMP 1,6-hydrolase, EC 3.5.4.19
   H2O + Phosphoribosyl-AMP <-> phosphoribosylformiminoaicar-phosphate  (cytosol)
   Genes: cmiu:B1H56_04130 or vff:VITFI_CDS0187

4. 1-(5-Phosphoribosyl)-5-[(5-Phosphoribosylamino)Methylideneamino]Imidazole-4-Carboxamide Ketol-Isomerase, EC 5.3.1.16
   phosphoribosylformiminoaicar-phosphate <-> phosphoribulosylformimino-AICAR-phosphate  (cytosol)
   Genes: dor:Desor_0739

5. GLUTAMIDOTRANS-RXN, EC 2.4.2.-, 4.1.3.-, 4.3.2.10
   phosphoribulosylformimino-AICAR-phosphate + L-Glutamine -> AICAR + L-Glutamate + H+ + D-erythro-imidazol-glycerol-phosphate  (cytosol)
   Genes: rum:CK1_33690 or mla:Mlab_0411

6. 5-Amino-2-oxopentanoate:2-oxoglutarate aminotransferase, EC 2.6.1.9
   imidazole acetol-phosphate + L-Glutamate <-> L-histidinol-phosphate + 2-Oxoglutarate  (cytosol)
   Genes: six:BSY16_3372

7. HISTIDPHOS-RXN, EC 3.1.3.15
   H2O + L-histidinol-phosphate -> L-Histidinol + Phosphate  (cytosol)
   Genes: brm:Bmur_0709 or cce:Ccel_1927 or paep:PA1S_22450

8. Histidinol dehydrogenase, EC 1.1.1.23
   NAD + L-Histidinol <-> NADH + H+ + L-Histidinal  (cytosol)
   Genes: mfun:GXM21_03925

9. Histidinal dehydrogenase, EC 1.1.1.23
   L-Histidinal + H2O + NAD <-> L-Histidine + NADH + 2 H+  (cytosol)
   Genes: mfun:GXM21_03925

10. D-erythro-1-(Imidazol-4-yl)glycerol 3-phosphate hydro-lyase, EC 4.2.1.19
   D-erythro-imidazol-glycerol-phosphate -> H2O + imidazole acetol-phosphate  (cytosol)
   Genes: ssg:Selsp_1132

11. Imidazole acetaldehyde:NAD+ oxidoreductase, EC 1.2.1.3
   Imidazole acetaldehyde + H2O + NAD <-> 4-Imidazoleacetate + NADH + 2 H+  (cytosol)
   Genes: capr:EQM14_03370

Genes: six:BSY16_3372, ssg:Selsp_1132, cmiu:B1H56_04165, cmiu:B1H56_04160, capr:EQM14_03370, rum:CK1_33690, mla:Mlab_0411, cmiu:B1H56_04130, vff:VITFI_CDS0187, brm:Bmur_0709, cce:Ccel_1927, paep:PA1S_22450, dor:Desor_0739, mfun:GXM21_03925